Metabolic pathways - Marinovum algicola (part 1 of 9)
KEGG pathway malg01100
Organism: Marinovum algicola (Prokaryotes > Bacteria > Alphaproteobacteria > Marinovum)
Projected from a reference pathway through KEGG orthologs, so not all of it need apply to this organism.
Class: Pathway map

Fatty acid biosynthesis, elongation (module M00083, complete in this genome):
1) Acetyl-[acyl-carrier protein] + Malonyl-[acyl-carrier protein] <=> Acetoacetyl-[acp]. Acetyl-[acyl-carrier protein] + Malonyl-[acyl-carrier protein] <=> Acetoacetyl-[acp] + CO2 + Acyl-carrier protein (R04355, EC 2.3.1.179, 2.3.1.41). Catalysed by 3-oxoacyl-[acyl-carrier-protein] synthase I: MALG_02887; 3-oxoacyl-[acyl-carrier-protein] synthase II: MALG_02135.
2) Acetoacetyl-[acp] <=> (3R)-3-Hydroxybutanoyl-[acyl-carrier protein]. (3R)-3-Hydroxybutanoyl-[acyl-carrier protein] + NADP+ <=> Acetoacetyl-[acp] + NADPH + H+ (R04533, EC 1.1.1.100). Catalysed by 3-oxoacyl-[acyl-carrier protein] reductase: MALG_00386, MALG_00966, MALG_02137, MALG_02333, MALG_03728, MALG_03795, MALG_03826.
3) (3R)-3-Hydroxybutanoyl-[acyl-carrier protein] <=> But-2-enoyl-[acyl-carrier protein]. (3R)-3-Hydroxybutanoyl-[acyl-carrier protein] <=> But-2-enoyl-[acyl-carrier protein] + H2O (R04428, EC 4.2.1.59). Catalysed by 3-hydroxyacyl-[acyl-carrier protein] dehydratase / trans-2-decenoyl-[acyl-carrier protein] isomerase: MALG_02889; 3-hydroxyacyl-[acyl-carrier-protein] dehydratase: MALG_01761.
4) But-2-enoyl-[acyl-carrier protein] <=> Butyryl-[acp]. Butyryl-[acp] + NAD+ <=> But-2-enoyl-[acyl-carrier protein] + NADH + H+ (R04429, EC 1.3.1.9). Catalysed by enoyl-[acyl-carrier protein] reductase I: MALG_01556, MALG_02886. Alternatively: Butyryl-[acp] + NADP+ <=> But-2-enoyl-[acyl-carrier protein] + NADPH + H+ (R04430, EC 1.3.1.10). Catalysed by enoyl-[acyl-carrier protein] reductase I: MALG_01556, MALG_02886.
5) Butyryl-[acp] + Malonyl-[acyl-carrier protein] <=> 3-Oxohexanoyl-[acp]. Butyryl-[acp] + Malonyl-[acyl-carrier protein] <=> 3-Oxohexanoyl-[acp] + CO2 + Acyl-carrier protein (R04952, EC 2.3.1.179, 2.3.1.41). Catalysed by 3-oxoacyl-[acyl-carrier-protein] synthase I: MALG_02887; 3-oxoacyl-[acyl-carrier-protein] synthase II: MALG_02135.
6) 3-Oxohexanoyl-[acp] <=> (3R)-3-Hydroxyhexanoyl-[acyl-carrier protein]. (3R)-3-Hydroxyhexanoyl-[acyl-carrier protein] + NADP+ <=> 3-Oxohexanoyl-[acp] + NADPH + H+ (R04953, EC 1.1.1.100). Catalysed by 3-oxoacyl-[acyl-carrier protein] reductase: MALG_00386, MALG_00966, MALG_02137, MALG_02333, MALG_03728, MALG_03795, MALG_03826.
7) (3R)-3-Hydroxyhexanoyl-[acyl-carrier protein] <=> trans-Hex-2-enoyl-[acp]. (3R)-3-Hydroxyhexanoyl-[acyl-carrier protein] <=> trans-Hex-2-enoyl-[acp] + H2O (R04954, EC 4.2.1.59). Catalysed by 3-hydroxyacyl-[acyl-carrier protein] dehydratase / trans-2-decenoyl-[acyl-carrier protein] isomerase: MALG_02889; 3-hydroxyacyl-[acyl-carrier-protein] dehydratase: MALG_01761.
8) trans-Hex-2-enoyl-[acp] <=> Hexanoyl-[acp]. Hexanoyl-[acp] + NAD+ <=> trans-Hex-2-enoyl-[acp] + NADH + H+ (R04955, EC 1.3.1.9). Catalysed by enoyl-[acyl-carrier protein] reductase I: MALG_01556, MALG_02886. Alternatively: Hexanoyl-[acp] + NADP+ <=> trans-Hex-2-enoyl-[acp] + NADPH + H+ (R04956, EC 1.3.1.10). Catalysed by enoyl-[acyl-carrier protein] reductase I: MALG_01556, MALG_02886.
9) Hexanoyl-[acp] + Malonyl-[acyl-carrier protein] <=> 3-Oxooctanoyl-[acp]. Hexanoyl-[acp] + Malonyl-[acyl-carrier protein] <=> 3-Oxooctanoyl-[acp] + CO2 + Acyl-carrier protein (R04957, EC 2.3.1.179, 2.3.1.41). Catalysed by 3-oxoacyl-[acyl-carrier-protein] synthase I: MALG_02887; 3-oxoacyl-[acyl-carrier-protein] synthase II: MALG_02135.
10) 3-Oxooctanoyl-[acp] <=> (3R)-3-Hydroxyoctanoyl-[acyl-carrier protein]. (3R)-3-Hydroxyoctanoyl-[acyl-carrier protein] + NADP+ <=> 3-Oxooctanoyl-[acp] + NADPH + H+ (R04536, EC 1.1.1.100). Catalysed by 3-oxoacyl-[acyl-carrier protein] reductase: MALG_00386, MALG_00966, MALG_02137, MALG_02333, MALG_03728, MALG_03795, MALG_03826.
11) (3R)-3-Hydroxyoctanoyl-[acyl-carrier protein] <=> trans-Oct-2-enoyl-[acp]. (3R)-3-Hydroxyoctanoyl-[acyl-carrier protein] <=> trans-Oct-2-enoyl-[acp] + H2O (R04537, EC 4.2.1.59). Catalysed by 3-hydroxyacyl-[acyl-carrier protein] dehydratase / trans-2-decenoyl-[acyl-carrier protein] isomerase: MALG_02889; 3-hydroxyacyl-[acyl-carrier-protein] dehydratase: MALG_01761.
12) trans-Oct-2-enoyl-[acp] <=> Octanoyl-[acp]. Octanoyl-[acp] + NAD+ <=> trans-Oct-2-enoyl-[acp] + NADH + H+ (R04958, EC 1.3.1.9). Catalysed by enoyl-[acyl-carrier protein] reductase I: MALG_01556, MALG_02886. Alternatively: Octanoyl-[acp] + NADP+ <=> trans-Oct-2-enoyl-[acp] + NADPH + H+ (R04959, EC 1.3.1.10). Catalysed by enoyl-[acyl-carrier protein] reductase I: MALG_01556, MALG_02886.
13) Octanoyl-[acp] + Malonyl-[acyl-carrier protein] <=> 3-Oxodecanoyl-[acp]. Octanoyl-[acp] + Malonyl-[acyl-carrier protein] <=> 3-Oxodecanoyl-[acp] + CO2 + Acyl-carrier protein (R04960, EC 2.3.1.179, 2.3.1.41). Catalysed by 3-oxoacyl-[acyl-carrier-protein] synthase I: MALG_02887; 3-oxoacyl-[acyl-carrier-protein] synthase II: MALG_02135.
14) 3-Oxodecanoyl-[acp] <=> (3R)-3-Hydroxydecanoyl-[acyl-carrier protein]. (3R)-3-Hydroxydecanoyl-[acyl-carrier protein] + NADP+ <=> 3-Oxodecanoyl-[acp] + NADPH (R04534, EC 1.1.1.100). Catalysed by 3-oxoacyl-[acyl-carrier protein] reductase: MALG_00386, MALG_00966, MALG_02137, MALG_02333, MALG_03728, MALG_03795, MALG_03826.
15) (3R)-3-Hydroxydecanoyl-[acyl-carrier protein] <=> trans-Dec-2-enoyl-[acp]. (3R)-3-Hydroxydecanoyl-[acyl-carrier protein] <=> trans-Dec-2-enoyl-[acp] + H2O (R04535, EC 4.2.1.59). Catalysed by 3-hydroxyacyl-[acyl-carrier protein] dehydratase / trans-2-decenoyl-[acyl-carrier protein] isomerase: MALG_02889; 3-hydroxyacyl-[acyl-carrier-protein] dehydratase: MALG_01761.
16) trans-Dec-2-enoyl-[acp] <=> Decanoyl-[acp]. Decanoyl-[acp] + NAD+ <=> trans-Dec-2-enoyl-[acp] + NADH + H+ (R04961, EC 1.3.1.9). Catalysed by enoyl-[acyl-carrier protein] reductase I: MALG_01556, MALG_02886. Alternatively: Decanoyl-[acp] + NADP+ <=> trans-Dec-2-enoyl-[acp] + NADPH + H+ (R04962, EC 1.3.1.10). Catalysed by enoyl-[acyl-carrier protein] reductase I: MALG_01556, MALG_02886.
17) Decanoyl-[acp] + Malonyl-[acyl-carrier protein] <=> 3-Oxododecanoyl-[acp]. Decanoyl-[acp] + Malonyl-[acyl-carrier protein] <=> 3-Oxododecanoyl-[acp] + CO2 + Acyl-carrier protein (R04963, EC 2.3.1.179, 2.3.1.41). Catalysed by 3-oxoacyl-[acyl-carrier-protein] synthase I: MALG_02887; 3-oxoacyl-[acyl-carrier-protein] synthase II: MALG_02135.
18) 3-Oxododecanoyl-[acp] <=> (3R)-3-Hydroxydodecanoyl-[acyl-carrier protein]. (3R)-3-Hydroxydodecanoyl-[acyl-carrier protein] + NADP+ <=> 3-Oxododecanoyl-[acp] + NADPH + H+ (R04964, EC 1.1.1.100). Catalysed by 3-oxoacyl-[acyl-carrier protein] reductase: MALG_00386, MALG_00966, MALG_02137, MALG_02333, MALG_03728, MALG_03795, MALG_03826.
19) (3R)-3-Hydroxydodecanoyl-[acyl-carrier protein] <=> trans-Dodec-2-enoyl-[acp]. (3R)-3-Hydroxydodecanoyl-[acyl-carrier protein] <=> trans-Dodec-2-enoyl-[acp] + H2O (R04965, EC 4.2.1.59). Catalysed by 3-hydroxyacyl-[acyl-carrier protein] dehydratase / trans-2-decenoyl-[acyl-carrier protein] isomerase: MALG_02889; 3-hydroxyacyl-[acyl-carrier-protein] dehydratase: MALG_01761.
20) trans-Dodec-2-enoyl-[acp] <=> Dodecanoyl-[acyl-carrier protein]. Dodecanoyl-[acyl-carrier protein] + NAD+ <=> trans-Dodec-2-enoyl-[acp] + NADH + H+ (R04724, EC 1.3.1.9). Catalysed by enoyl-[acyl-carrier protein] reductase I: MALG_01556, MALG_02886. Alternatively: Dodecanoyl-[acyl-carrier protein] + NADP+ <=> trans-Dodec-2-enoyl-[acp] + NADPH + H+ (R04725, EC 1.3.1.10). Catalysed by enoyl-[acyl-carrier protein] reductase I: MALG_01556, MALG_02886.
21) Dodecanoyl-[acyl-carrier protein] + Malonyl-[acyl-carrier protein] <=> 3-Oxotetradecanoyl-[acp]. Dodecanoyl-[acyl-carrier protein] + Malonyl-[acyl-carrier protein] <=> 3-Oxotetradecanoyl-[acp] + CO2 + Acyl-carrier protein (R04726, EC 2.3.1.179, 2.3.1.41). Catalysed by 3-oxoacyl-[acyl-carrier-protein] synthase I: MALG_02887; 3-oxoacyl-[acyl-carrier-protein] synthase II: MALG_02135.
22) 3-Oxotetradecanoyl-[acp] <=> (3R)-3-Hydroxytetradecanoyl-[acyl-carrier protein]. (3R)-3-Hydroxytetradecanoyl-[acyl-carrier protein] + NADP+ <=> 3-Oxotetradecanoyl-[acp] + NADPH + H+ (R04566, EC 1.1.1.100). Catalysed by 3-oxoacyl-[acyl-carrier protein] reductase: MALG_00386, MALG_00966, MALG_02137, MALG_02333, MALG_03728, MALG_03795, MALG_03826.
23) (3R)-3-Hydroxytetradecanoyl-[acyl-carrier protein] <=> trans-Tetradec-2-enoyl-[acp]. (3R)-3-Hydroxytetradecanoyl-[acyl-carrier protein] <=> trans-Tetradec-2-enoyl-[acp] + H2O (R04568, EC 4.2.1.59). Catalysed by 3-hydroxyacyl-[acyl-carrier protein] dehydratase / trans-2-decenoyl-[acyl-carrier protein] isomerase: MALG_02889; 3-hydroxyacyl-[acyl-carrier-protein] dehydratase: MALG_01761.
24) trans-Tetradec-2-enoyl-[acp] <=> Tetradecanoyl-[acp]. Tetradecanoyl-[acp] + NAD+ <=> trans-Tetradec-2-enoyl-[acp] + NADH + H+ (R04966, EC 1.3.1.9). Catalysed by enoyl-[acyl-carrier protein] reductase I: MALG_01556, MALG_02886. Alternatively: Tetradecanoyl-[acp] + NADP+ <=> trans-Tetradec-2-enoyl-[acp] + NADPH + H+ (R04967, EC 1.3.1.10). Catalysed by enoyl-[acyl-carrier protein] reductase I: MALG_01556, MALG_02886.
25) Tetradecanoyl-[acp] + Malonyl-[acyl-carrier protein] <=> 3-Oxohexadecanoyl-[acp]. Tetradecanoyl-[acp] + Malonyl-[acyl-carrier protein] <=> 3-Oxohexadecanoyl-[acp] + CO2 + Acyl-carrier protein (R04968, EC 2.3.1.179, 2.3.1.41). Catalysed by 3-oxoacyl-[acyl-carrier-protein] synthase I: MALG_02887; 3-oxoacyl-[acyl-carrier-protein] synthase II: MALG_02135.
26) 3-Oxohexadecanoyl-[acp] <=> (3R)-3-Hydroxypalmitoyl-[acyl-carrier protein]. (3R)-3-Hydroxypalmitoyl-[acyl-carrier protein] + NADP+ <=> 3-Oxohexadecanoyl-[acp] + NADPH + H+ (R04543, EC 1.1.1.100). Catalysed by 3-oxoacyl-[acyl-carrier protein] reductase: MALG_00386, MALG_00966, MALG_02137, MALG_02333, MALG_03728, MALG_03795, MALG_03826.
27) (3R)-3-Hydroxypalmitoyl-[acyl-carrier protein] <=> trans-Hexadec-2-enoyl-[acp]. (3R)-3-Hydroxypalmitoyl-[acyl-carrier protein] <=> trans-Hexadec-2-enoyl-[acp] + H2O (R04544, EC 4.2.1.59). Catalysed by 3-hydroxyacyl-[acyl-carrier protein] dehydratase / trans-2-decenoyl-[acyl-carrier protein] isomerase: MALG_02889; 3-hydroxyacyl-[acyl-carrier-protein] dehydratase: MALG_01761.
28) trans-Hexadec-2-enoyl-[acp] <=> Hexadecanoyl-[acp]. Hexadecanoyl-[acp] + NAD+ <=> trans-Hexadec-2-enoyl-[acp] + NADH + H+ (R04969, EC 1.3.1.9). Catalysed by enoyl-[acyl-carrier protein] reductase I: MALG_01556, MALG_02886. Alternatively: Hexadecanoyl-[acp] + NADP+ <=> trans-Hexadec-2-enoyl-[acp] + NADPH + H+ (R04970, EC 1.3.1.10). Catalysed by enoyl-[acyl-carrier protein] reductase I: MALG_01556, MALG_02886.

Ethylmalonyl pathway (module M00373, complete in this genome):
1) Acetyl-CoA <=> Acetoacetyl-CoA. 2 Acetyl-CoA <=> CoA + Acetoacetyl-CoA (R00238, EC 2.3.1.9). Catalysed by acetyl-CoA C-acetyltransferase: MALG_00278, MALG_02528, MALG_02798, MALG_02995, MALG_03019, MALG_03458, MALG_04595, MALG_04865.
2) Acetoacetyl-CoA <=> (R)-3-Hydroxybutanoyl-CoA. (R)-3-Hydroxybutanoyl-CoA + NADP+ <=> Acetoacetyl-CoA + NADPH + H+ (R01977, EC 1.1.1.36). Catalysed by acetoacetyl-CoA reductase: MALG_02799.
3) (R)-3-Hydroxybutanoyl-CoA <=> Crotonoyl-CoA. (R)-3-Hydroxybutanoyl-CoA <=> Crotonoyl-CoA + H2O (R03027, EC 4.2.1.55). Catalysed by 3-hydroxybutyryl-CoA dehydratase: MALG_02943.
4) Crotonoyl-CoA <=> (2S)-Ethylmalonyl-CoA. (2S)-Ethylmalonyl-CoA + NADP+ <=> Crotonoyl-CoA + CO2 + NADPH + H+ (R09291, EC 1.3.1.85). Catalysed by crotonyl-CoA carboxylase/reductase: MALG_02723.
5) (2S)-Ethylmalonyl-CoA <=> (2R)-Ethylmalonyl-CoA (R09979, EC 5.1.99.1). Catalysed by methylmalonyl-CoA/ethylmalonyl-CoA epimerase: MALG_03238.
6) (2R)-Ethylmalonyl-CoA <=> (2S)-Methylsuccinyl-CoA (R09292, EC 5.4.99.63). Catalysed by ethylmalonyl-CoA mutase: MALG_02725.
7) (2S)-Methylsuccinyl-CoA <=> 2-Methylfumaryl-CoA. (2S)-Methylsuccinyl-CoA + Electron-transferring flavoprotein <=> 2-Methylfumaryl-CoA + Reduced electron-transferring flavoprotein (R09293, EC 1.3.8.12). Catalysed by (2S)-methylsuccinyl-CoA dehydrogenase: MALG_03387.
8) 2-Methylfumaryl-CoA <=> L-erythro-3-Methylmalyl-CoA. L-erythro-3-Methylmalyl-CoA <=> 2-Methylfumaryl-CoA + H2O (R05076, EC 4.2.1.148). Catalysed by 2-methylfumaryl-CoA hydratase: MALG_02742.
9) L-erythro-3-Methylmalyl-CoA <=> Propanoyl-CoA + Glyoxylate. Propanoyl-CoA + Glyoxylate <=> L-erythro-3-Methylmalyl-CoA (R00934, EC 4.1.3.24). Catalysed by malyl-CoA/(S)-citramalyl-CoA lyase: MALG_03008.
10) Glyoxylate <=> L-Malyl-CoA. L-Malyl-CoA <=> Acetyl-CoA + Glyoxylate (R00473, EC 4.1.3.24). Catalysed by malyl-CoA/(S)-citramalyl-CoA lyase: MALG_03008.
11) L-Malyl-CoA <=> (S)-Malate. L-Malyl-CoA + H2O <=> (S)-Malate + CoA (R10612, EC 3.1.2.30). Catalysed by (3S)-malyl-CoA thioesterase: MALG_02745.
12) From the product of step 9: Propanoyl-CoA <=> (S)-Methylmalonyl-CoA. ATP + Propanoyl-CoA + HCO3- <=> ADP + Orthophosphate + (S)-Methylmalonyl-CoA (R01859, EC 6.4.1.3). Catalysed by propionyl-CoA carboxylase alpha subunit: MALG_00623; propionyl-CoA carboxylase beta subunit: MALG_00629; acetyl-CoA/propionyl-CoA/long-chain acyl-CoA carboxylase, biotin carboxylase, biotin carboxyl carrier protein: MALG_03733.
13) (S)-Methylmalonyl-CoA <=> (R)-Methylmalonyl-CoA. (R)-Methylmalonyl-CoA <=> (S)-Methylmalonyl-CoA (R02765, EC 5.1.99.1). Catalysed by methylmalonyl-CoA/ethylmalonyl-CoA epimerase: MALG_03238.
14) (R)-Methylmalonyl-CoA <=> Succinyl-CoA (R00833, EC 5.4.99.2). Catalysed by methylmalonyl-CoA mutase: MALG_00620.

Citrate cycle (TCA cycle, Krebs cycle) (module M00009, complete in this genome):
1) Acetyl-CoA + Oxaloacetate <=> Citrate. Citrate + CoA <=> Acetyl-CoA + H2O + Oxaloacetate (R00351, EC 2.3.3.1, 2.3.3.5). Catalysed by citrate synthase: MALG_02053, MALG_03295, MALG_03762, MALG_03790.
2) Citrate <=> Isocitrate. Citrate <=> cis-Aconitate + H2O (R01325, EC 4.2.1.3). Catalysed by aconitate hydratase: MALG_01334. Then: Isocitrate <=> cis-Aconitate + H2O (R01900, EC 4.2.1.3). Catalysed by aconitate hydratase: MALG_01334. Alternatively: Citrate <=> Isocitrate (R01324, EC 4.2.1.3). Catalysed by aconitate hydratase: MALG_01334.
3) Isocitrate <=> 2-Oxoglutarate. Isocitrate + NADP+ <=> Oxalosuccinate + NADPH + H+ (R01899, EC 1.1.1.42). Catalysed by isocitrate dehydrogenase: MALG_00033, MALG_01921. Then: Oxalosuccinate <=> 2-Oxoglutarate + CO2 (R00268, EC 1.1.1.42). Catalysed by isocitrate dehydrogenase: MALG_00033, MALG_01921. Alternatively: Isocitrate + NADP+ <=> 2-Oxoglutarate + CO2 + NADPH + H+ (R00267, EC 1.1.1.42). Catalysed by isocitrate dehydrogenase: MALG_00033, MALG_01921.
4) 2-Oxoglutarate + Enzyme N6-(lipoyl)lysine => [Dihydrolipoyllysine-residue succinyltransferase] S-succinyldihydrolipoyllysine. 2-Oxoglutarate + Thiamin diphosphate <=> 3-Carboxy-1-hydroxypropyl-ThPP + CO2 (R00621, EC 1.2.4.2). Catalysed by 2-oxoglutarate dehydrogenase E1 component: MALG_02751. Then: 3-Carboxy-1-hydroxypropyl-ThPP + Enzyme N6-(lipoyl)lysine <=> [Dihydrolipoyllysine-residue succinyltransferase] S-succinyldihydrolipoyllysine + Thiamin diphosphate (R03316, EC 1.2.4.2). Catalysed by 2-oxoglutarate dehydrogenase E1 component: MALG_02751. Alternatively: 2-Oxoglutarate + Enzyme N6-(lipoyl)lysine <=> [Dihydrolipoyllysine-residue succinyltransferase] S-succinyldihydrolipoyllysine + CO2 (R01700, EC 1.2.4.2). Catalysed by 2-oxoglutarate dehydrogenase E1 component: MALG_02751.
5) [Dihydrolipoyllysine-residue succinyltransferase] S-succinyldihydrolipoyllysine => Succinyl-CoA + Enzyme N6-(dihydrolipoyl)lysine. Succinyl-CoA + Enzyme N6-(dihydrolipoyl)lysine <=> CoA + [Dihydrolipoyllysine-residue succinyltransferase] S-succinyldihydrolipoyllysine (R02570, EC 2.3.1.61). Catalysed by 2-oxoglutarate dehydrogenase E2 component (dihydrolipoamide succinyltransferase): MALG_02752.
6) Enzyme N6-(dihydrolipoyl)lysine <=> Enzyme N6-(lipoyl)lysine. Enzyme N6-(dihydrolipoyl)lysine + NAD+ <=> Enzyme N6-(lipoyl)lysine + NADH + H+ (R07618, EC 1.8.1.4). Catalysed by dihydrolipoyl dehydrogenase: MALG_00276, MALG_01015, MALG_02054, MALG_02755, MALG_04601.
7) Succinyl-CoA <=> Succinate. ATP + Succinate + CoA <=> ADP + Orthophosphate + Succinyl-CoA (R00405, EC 6.2.1.5). Catalysed by succinyl-CoA synthetase alpha subunit: MALG_02750; succinyl-CoA synthetase beta subunit: MALG_02749.
8) Succinate <=> Fumarate. Quinone + Succinate <=> Hydroquinone + Fumarate (R02164, EC 1.3.5.1). Catalysed by succinate dehydrogenase flavoprotein subunit: MALG_02739; succinate dehydrogenase iron-sulfur subunit: MALG_02736; succinate dehydrogenase cytochrome b subunit: MALG_02741; succinate dehydrogenase membrane anchor subunit: MALG_02740.
9) Fumarate <=> (S)-Malate. (S)-Malate <=> Fumarate + H2O (R01082, EC 4.2.1.2). Catalysed by fumarate hydratase, class II: MALG_01910.
10) (S)-Malate <=> Oxaloacetate. (S)-Malate + NAD+ <=> Oxaloacetate + NADH + H+ (R00342, EC 1.1.1.37). Catalysed by malate dehydrogenase: MALG_02748.

Valine/isoleucine biosynthesis, pyruvate => valine / 2-oxobutanoate => isoleucine (module M00019, complete in this genome):
1) Pyruvate <=> (S)-2-Acetolactate. (S)-2-Acetolactate + CO2 <=> 2 Pyruvate (R00226, EC 2.2.1.6). Catalysed by acetolactate synthase I/II/III large subunit: MALG_00128, MALG_02039, MALG_04777, MALG_04812; acetolactate synthase I/III small subunit: MALG_02040.
2) (S)-2-Acetolactate <=> 3-Hydroxy-3-methyl-2-oxobutanoic acid (R05071, EC 1.1.1.86). Catalysed by ketol-acid reductoisomerase: MALG_02173.
3) 3-Hydroxy-3-methyl-2-oxobutanoic acid => (R)-2,3-Dihydroxy-3-methylbutanoate. (R)-2,3-Dihydroxy-3-methylbutanoate + NADP+ <=> 3-Hydroxy-3-methyl-2-oxobutanoic acid + NADPH + H+ (R04440, EC 1.1.1.86). Catalysed by ketol-acid reductoisomerase: MALG_02173.
- Alternative to steps 2-3: (S)-2-Acetolactate => (R)-2,3-Dihydroxy-3-methylbutanoate. (R)-2,3-Dihydroxy-3-methylbutanoate + NADP+ <=> (S)-2-Acetolactate + NADPH + H+ (R04439, EC 1.1.1.86). Catalysed by ketol-acid reductoisomerase: MALG_02173.
4) (R)-2,3-Dihydroxy-3-methylbutanoate <=> 3-Methyl-2-oxobutanoic acid. (R)-2,3-Dihydroxy-3-methylbutanoate <=> 3-Methyl-2-oxobutanoic acid + H2O (R04441, EC 4.2.1.9). Catalysed by dihydroxy-acid dehydratase: MALG_01790.
5) 3-Methyl-2-oxobutanoic acid <=> L-Valine. L-Valine + 2-Oxoglutarate <=> 3-Methyl-2-oxobutanoic acid + L-Glutamate (R01214, EC 2.6.1.42). Catalysed by branched-chain amino acid aminotransferase: MALG_00412, MALG_03329, MALG_04053.
6) New starting compound: 2-Oxobutanoate <=> (S)-2-Aceto-2-hydroxybutanoate. Pyruvate + 2-Oxobutanoate <=> (S)-2-Aceto-2-hydroxybutanoate + CO2 (R08648, EC 2.2.1.6). Catalysed by acetolactate synthase I/II/III large subunit: MALG_00128, MALG_02039, MALG_04777, MALG_04812; acetolactate synthase I/III small subunit: MALG_02040.
7) (S)-2-Aceto-2-hydroxybutanoate <=> (R)-3-Hydroxy-3-methyl-2-oxopentanoate (R05069, EC 1.1.1.86). Catalysed by ketol-acid reductoisomerase: MALG_02173.
8) (R)-3-Hydroxy-3-methyl-2-oxopentanoate => (R)-2,3-Dihydroxy-3-methylpentanoate. (R)-2,3-Dihydroxy-3-methylpentanoate + NADP+ <=> (R)-3-Hydroxy-3-methyl-2-oxopentanoate + NADPH + H+ (R05068, EC 1.1.1.86). Catalysed by ketol-acid reductoisomerase: MALG_02173.
9) (R)-2,3-Dihydroxy-3-methylpentanoate <=> (S)-3-Methyl-2-oxopentanoic acid. (R)-2,3-Dihydroxy-3-methylpentanoate <=> (S)-3-Methyl-2-oxopentanoic acid + H2O (R05070, EC 4.2.1.9). Catalysed by dihydroxy-acid dehydratase: MALG_01790.
10) (S)-3-Methyl-2-oxopentanoic acid <=> L-Isoleucine. L-Isoleucine + 2-Oxoglutarate <=> (S)-3-Methyl-2-oxopentanoic acid + L-Glutamate (R02199, EC 2.6.1.42). Catalysed by branched-chain amino acid aminotransferase: MALG_00412, MALG_03329, MALG_04053.

De novo purine biosynthesis, PRPP + glutamine => IMP (module M00048, complete in this genome):
1) 5-Phospho-alpha-D-ribose 1-diphosphate + L-Glutamine <=> 5-Phosphoribosylamine. 5-Phosphoribosylamine + Diphosphate + L-Glutamate <=> L-Glutamine + 5-Phospho-alpha-D-ribose 1-diphosphate + H2O (R01072, EC 2.4.2.14). Catalysed by amidophosphoribosyltransferase: MALG_02319.
2) 5-Phosphoribosylamine <=> 5'-Phosphoribosylglycinamide. ATP + 5-Phosphoribosylamine + Glycine <=> ADP + Orthophosphate + 5'-Phosphoribosylglycinamide (R04144, EC 6.3.4.13). Catalysed by phosphoribosylamine---glycine ligase: MALG_01104.
3) 5'-Phosphoribosylglycinamide <=> 5'-Phosphoribosyl-N-formylglycinamide. 10-Formyltetrahydrofolate + 5'-Phosphoribosylglycinamide <=> Tetrahydrofolate + 5'-Phosphoribosyl-N-formylglycinamide (R04325, EC 2.1.2.2). Catalysed by phosphoribosylglycinamide formyltransferase 1: MALG_01742.
4) 5'-Phosphoribosyl-N-formylglycinamide <=> 2-(Formamido)-N1-(5'-phosphoribosyl)acetamidine. ATP + 5'-Phosphoribosyl-N-formylglycinamide + L-Glutamine + H2O <=> ADP + Orthophosphate + 2-(Formamido)-N1-(5'-phosphoribosyl)acetamidine + L-Glutamate (R04463, EC 6.3.5.3). Catalysed by phosphoribosylformylglycinamidine synthase subunit PurS: MALG_01621; phosphoribosylformylglycinamidine synthase subunit PurQ / glutaminase: MALG_01622; phosphoribosylformylglycinamidine synthase subunit PurL: MALG_01937.
5) 2-(Formamido)-N1-(5'-phosphoribosyl)acetamidine <=> Aminoimidazole ribotide. ATP + 2-(Formamido)-N1-(5'-phosphoribosyl)acetamidine <=> ADP + Orthophosphate + Aminoimidazole ribotide (R04208, EC 6.3.3.1). Catalysed by phosphoribosylformylglycinamidine cyclo-ligase: MALG_01741.
6) Aminoimidazole ribotide <=> 5-Carboxyamino-1-(5-phospho-D-ribosyl)imidazole. ATP + Aminoimidazole ribotide + HCO3- <=> ADP + Orthophosphate + 5-Carboxyamino-1-(5-phospho-D-ribosyl)imidazole (R07404, EC 6.3.4.18). Catalysed by 5-(carboxyamino)imidazole ribonucleotide synthase: MALG_02848.
7) 5-Carboxyamino-1-(5-phospho-D-ribosyl)imidazole <=> 1-(5-Phospho-D-ribosyl)-5-amino-4-imidazolecarboxylate (R07405, EC 5.4.99.18). Catalysed by 5-(carboxyamino)imidazole ribonucleotide mutase: MALG_02849.
8) 1-(5-Phospho-D-ribosyl)-5-amino-4-imidazolecarboxylate <=> 1-(5'-Phosphoribosyl)-5-amino-4-(N-succinocarboxamide)-imidazole. ATP + 1-(5-Phospho-D-ribosyl)-5-amino-4-imidazolecarboxylate + L-Aspartate <=> ADP + Orthophosphate + 1-(5'-Phosphoribosyl)-5-amino-4-(N-succinocarboxamide)-imidazole (R04591, EC 6.3.2.6). Catalysed by phosphoribosylaminoimidazole-succinocarboxamide synthase: MALG_01620.
9) 1-(5'-Phosphoribosyl)-5-amino-4-(N-succinocarboxamide)-imidazole <=> 1-(5'-Phosphoribosyl)-5-amino-4-imidazolecarboxamide. 1-(5'-Phosphoribosyl)-5-amino-4-(N-succinocarboxamide)-imidazole <=> Fumarate + 1-(5'-Phosphoribosyl)-5-amino-4-imidazolecarboxamide (R04559, EC 4.3.2.2). Catalysed by adenylosuccinate lyase: MALG_01339.
10) 1-(5'-Phosphoribosyl)-5-amino-4-imidazolecarboxamide <=> 1-(5'-Phosphoribosyl)-5-formamido-4-imidazolecarboxamide. 10-Formyltetrahydrofolate + 1-(5'-Phosphoribosyl)-5-amino-4-imidazolecarboxamide <=> Tetrahydrofolate + 1-(5'-Phosphoribosyl)-5-formamido-4-imidazolecarboxamide (R04560, EC 2.1.2.3). Catalysed by phosphoribosylaminoimidazolecarboxamide formyltransferase / IMP cyclohydrolase: MALG_03413.
11) 1-(5'-Phosphoribosyl)-5-formamido-4-imidazolecarboxamide <=> IMP. IMP + H2O <=> 1-(5'-Phosphoribosyl)-5-formamido-4-imidazolecarboxamide (R01127, EC 3.5.4.10). Catalysed by phosphoribosylaminoimidazolecarboxamide formyltransferase / IMP cyclohydrolase: MALG_03413.

Cobalamin biosynthesis, aerobic, uroporphyrinogen III => precorrin 2 => cobyrinate a,c-diamide (module M00925, complete in this genome):
1) Uroporphyrinogen III <=> Precorrin 2. 2 S-Adenosyl-L-methionine + Uroporphyrinogen III <=> 2 S-Adenosyl-L-homocysteine + Precorrin 2 (R03194, EC 2.1.1.107). Catalysed by uroporphyrin-III C-methyltransferase / precorrin-2 dehydrogenase / sirohydrochlorin ferrochelatase: MALG_00890, MALG_02298; uroporphyrin-III C-methyltransferase: MALG_01200.
2) Precorrin 2 <=> Precorrin 3A. S-Adenosyl-L-methionine + Precorrin 2 <=> S-Adenosyl-L-homocysteine + Precorrin 3A + H+ (R03948, EC 2.1.1.130). Catalysed by precorrin-2/cobalt-factor-2 C20-methyltransferase: MALG_01207.
3) Precorrin 3A <=> Precorrin 3B. Precorrin 3A + Oxygen + NADH + H+ <=> Precorrin 3B + NAD+ + H2O (R05217, EC 1.14.13.83). Catalysed by precorrin-3B synthase: MALG_01209.
4) Precorrin 3B <=> Precorrin 4. S-Adenosyl-L-methionine + Precorrin 3B <=> S-Adenosyl-L-homocysteine + Precorrin 4 (R05180, EC 2.1.1.131). Catalysed by precorrin-3B C17-methyltransferase / cobalt-factor III methyltransferase: MALG_01206.
5) Precorrin 4 <=> Precorrin 5. S-Adenosyl-L-methionine + Precorrin 4 <=> S-Adenosyl-L-homocysteine + Precorrin 5 (R05181, EC 2.1.1.133). Catalysed by precorrin-4/cobalt-precorrin-4 C11-methyltransferase: MALG_01202.
6) Precorrin 5 <=> Precorrin 6X. Precorrin 6X + Acetate + S-Adenosyl-L-homocysteine <=> Precorrin 5 + S-Adenosyl-L-methionine + H2O (R05219, EC 2.1.1.152). Catalysed by precorrin-6A synthase: MALG_01197.
7) Precorrin 6X <=> Precorrin 6Y. Precorrin 6Y + NADP+ <=> Precorrin 6X + NADPH + H+ (R05150, EC 1.3.1.54). Catalysed by precorrin-6A/cobalt-precorrin-6A reductase: MALG_01205, MALG_01407.
8) Precorrin 6Y <=> Precorrin 8X. 2 S-Adenosyl-L-methionine + Precorrin 6Y <=> 2 S-Adenosyl-L-homocysteine + Precorrin 8X + CO2 (R05149, EC 2.1.1.132). Catalysed by precorrin-6B C5,15-methyltransferase / cobalt-precorrin-6B C5,C15-methyltransferase: MALG_01204.
9) Precorrin 8X <=> Hydrogenobyrinate (R05177, EC 5.4.99.61). Catalysed by precorrin-8X/cobalt-precorrin-8 methylmutase: MALG_01208.
10) Hydrogenobyrinate <=> Hydrogenobyrinate a,c diamide. Hydrogenobyrinate + 2 L-Glutamine + 2 ATP + 2 H2O <=> Hydrogenobyrinate a,c diamide + 2 Orthophosphate + 2 L-Glutamate + 2 ADP (R05224, EC 6.3.5.9). Catalysed by cobyrinic acid a,c-diamide synthase: MALG_01201.
11) Hydrogenobyrinate a,c diamide <=> Cob(II)yrinate a,c diamide. Hydrogenobyrinate a,c diamide + Cobalt ion + ATP + H2O <=> Cob(II)yrinate a,c diamide + Orthophosphate + ADP + H+ (R05227, EC 6.6.1.2). Catalysed by cobaltochelatase CobN: MALG_01210; cobaltochelatase CobS: MALG_01089; cobaltochelatase CobT: MALG_01086.

Glycolysis (Embden-Meyerhof pathway), glucose => pyruvate (module M00001, complete in this genome):
1) alpha-D-Glucose <=> alpha-D-Glucose 6-phosphate. ATP + alpha-D-Glucose <=> ADP + alpha-D-Glucose 6-phosphate (R01786, EC 2.7.1.2). Catalysed by glucokinase: MALG_01800.
2) alpha-D-Glucose 6-phosphate <=> D-Fructose 6-phosphate (R13199, EC 5.3.1.9). Catalysed by glucose-6-phosphate isomerase: MALG_02074; glucose-6-phosphate isomerase, archaeal: MALG_04928.
3) D-Fructose 6-phosphate <=> D-Fructose 1,6-bisphosphate. ATP + D-Fructose 6-phosphate <=> ADP + D-Fructose 1,6-bisphosphate (R00756, EC 2.7.1.11). Catalysed by 6-phosphofructokinase 2: MALG_00578.
4) D-Fructose 1,6-bisphosphate <=> Glycerone phosphate + D-Glyceraldehyde 3-phosphate (R01068, EC 4.1.2.13). Catalysed by fructose-bisphosphate aldolase, class I: MALG_02083; fructose-bisphosphate aldolase, class II: MALG_04896.
5) Glycerone phosphate <=> D-Glyceraldehyde 3-phosphate. D-Glyceraldehyde 3-phosphate <=> Glycerone phosphate (R01015, EC 5.3.1.1). Catalysed by triosephosphate isomerase (TIM): MALG_02015.
6) D-Glyceraldehyde 3-phosphate <=> 3-Phospho-D-glyceroyl phosphate. D-Glyceraldehyde 3-phosphate + Orthophosphate + NAD+ <=> 3-Phospho-D-glyceroyl phosphate + NADH + H+ (R01061, EC 1.2.1.12). Catalysed by glyceraldehyde 3-phosphate dehydrogenase (phosphorylating): MALG_01948, MALG_01953, MALG_02268.
7) 3-Phospho-D-glyceroyl phosphate <=> 3-Phospho-D-glycerate. ATP + 3-Phospho-D-glycerate <=> ADP + 3-Phospho-D-glyceroyl phosphate (R01512, EC 2.7.2.3). Catalysed by phosphoglycerate kinase: MALG_02081.
8) 3-Phospho-D-glycerate <=> 2-Phospho-D-glycerate. 2-Phospho-D-glycerate <=> 3-Phospho-D-glycerate (R01518, EC 5.4.2.11, 5.4.2.12). Catalysed by 2,3-bisphosphoglycerate-independent phosphoglycerate mutase: MALG_03321; 2,3-bisphosphoglycerate-dependent phosphoglycerate mutase: MALG_00938.
9) 2-Phospho-D-glycerate <=> Phosphoenolpyruvate. 2-Phospho-D-glycerate <=> Phosphoenolpyruvate + H2O (R00658, EC 4.2.1.11). Catalysed by enolase 1/2/3: MALG_02070.
10) Phosphoenolpyruvate <=> Pyruvate. ATP + Pyruvate <=> ADP + Phosphoenolpyruvate (R00200, EC 2.7.1.40). Catalysed by pyruvate kinase: MALG_00352.

Lysine biosynthesis, succinyl-DAP pathway, aspartate => lysine (module M00016, complete in this genome):
1) L-Aspartate <=> 4-Phospho-L-aspartate. ATP + L-Aspartate <=> ADP + 4-Phospho-L-aspartate (R00480, EC 2.7.2.4). Catalysed by aspartate kinase: MALG_00071, MALG_01371.
2) 4-Phospho-L-aspartate <=> L-Aspartate 4-semialdehyde. L-Aspartate 4-semialdehyde + Orthophosphate + NADP+ <=> 4-Phospho-L-aspartate + NADPH + H+ (R02291, EC 1.2.1.11). Catalysed by aspartate-semialdehyde dehydrogenase: MALG_03130.
3) L-Aspartate 4-semialdehyde <=> (2S,4S)-4-Hydroxy-2,3,4,5-tetrahydrodipicolinate. L-Aspartate 4-semialdehyde + Pyruvate <=> (2S,4S)-4-Hydroxy-2,3,4,5-tetrahydrodipicolinate + H2O (R10147, EC 4.3.3.7). Catalysed by 4-hydroxy-tetrahydrodipicolinate synthase: MALG_01150, MALG_03408, MALG_04273, MALG_04317, MALG_04489.
4) (2S,4S)-4-Hydroxy-2,3,4,5-tetrahydrodipicolinate <=> 2,3,4,5-Tetrahydrodipicolinate. 2,3,4,5-Tetrahydrodipicolinate + NAD+ + H2O <=> (2S,4S)-4-Hydroxy-2,3,4,5-tetrahydrodipicolinate + NADH + H+ (R04198, EC 1.17.1.8). Catalysed by 4-hydroxy-tetrahydrodipicolinate reductase: MALG_03417. Alternatively: 2,3,4,5-Tetrahydrodipicolinate + NADP+ + H2O <=> (2S,4S)-4-Hydroxy-2,3,4,5-tetrahydrodipicolinate + NADPH + H+ (R04199, EC 1.17.1.8). Catalysed by 4-hydroxy-tetrahydrodipicolinate reductase: MALG_03417.
5) 2,3,4,5-Tetrahydrodipicolinate <=> N-Succinyl-2-L-amino-6-oxoheptanedioate. Succinyl-CoA + 2,3,4,5-Tetrahydrodipicolinate + H2O <=> CoA + N-Succinyl-2-L-amino-6-oxoheptanedioate (R04365, EC 2.3.1.117). Catalysed by 2,3,4,5-tetrahydropyridine-2,6-dicarboxylate N-succinyltransferase: MALG_03166.
6) N-Succinyl-2-L-amino-6-oxoheptanedioate <=> N-Succinyl-LL-2,6-diaminoheptanedioate. N-Succinyl-LL-2,6-diaminoheptanedioate + 2-Oxoglutarate <=> N-Succinyl-2-L-amino-6-oxoheptanedioate + L-Glutamate (R04475, EC 2.6.1.17). Catalysed by acetylornithine/N-succinyldiaminopimelate aminotransferase: MALG_02514.
7) N-Succinyl-LL-2,6-diaminoheptanedioate <=> LL-2,6-Diaminoheptanedioate. N-Succinyl-LL-2,6-diaminoheptanedioate + H2O <=> Succinate + LL-2,6-Diaminoheptanedioate (R02734, EC 3.5.1.18). Catalysed by succinyl-diaminopimelate desuccinylase: MALG_00391, MALG_03170.
8) LL-2,6-Diaminoheptanedioate <=> meso-2,6-Diaminoheptanedioate (R02735, EC 5.1.1.7). Catalysed by diaminopimelate epimerase: MALG_03062.
9) meso-2,6-Diaminoheptanedioate <=> L-Lysine. meso-2,6-Diaminoheptanedioate <=> L-Lysine + CO2 (R00451, EC 4.1.1.20). Catalysed by diaminopimelate decarboxylase: MALG_02761.

Cobalamin biosynthesis, cobyrinate a,c-diamide => cobalamin (module M00122, complete in this genome):
1) Cob(II)yrinate a,c diamide <=> Adenosyl cobyrinate a,c diamide. 2 ATP + 2 Cob(II)yrinate a,c diamide + [Reduced NADPH---hemoprotein reductase] <=> 2 Triphosphate + 2 Adenosyl cobyrinate a,c diamide + [Oxidized NADPH---hemoprotein reductase] (R12184, EC 2.5.1.17). Catalysed by cob(I)alamin adenosyltransferase: MALG_03140; cob(I)alamin adenosyltransferase: MALG_01214.
